# Cardiolipin Biosynthesis via MLCL(0:0/10:0/16:1(11Z)/28:1(9Z)) (PW762184)

Organism: Escherichia coli
Category: Metabolic

## Summary
The biosynthesis of cardiolipin (CL) in bacteria begins in the cytoplasm. Dihydroxyacetone phosphate is reduced by glycerol-3-phosphate dehydrogenase to form glycerol 3-phosphate, using NADH as a cofactor. Glycerol 3-phosphate then reacts with an acyl-CoA via glycerol-3-phosphate acyltransferase, producing 1-acyl-sn-glycerol-3-phosphate (lysophosphatidic acid, LysoPA). The resulting LysoPA undergoes acylation by 1-acylglycerol-3-phosphate O-acyltransferase, forming phosphatidic acid (PA). PA reacts with cytidine triphosphate (CTP) in a reaction catalyzed by phosphatidate cytidylyltransferase, yielding CDP-diacylglycerol (CDP-DG). CDP-DG is converted to phosphatidylglycerophosphate (PGP) by CDP-diacylglycerol–glycerol-3-phosphate 3-phosphatidyltransferase, and PGP is then dephosphorylated by phosphatidylglycerophosphatase to produce phosphatidylglycerol (PG). CL is formed when PG reacts with another CDP-DG molecule under the action of cardiolipin synthase, producing CL and releasing cytidine monophosphate. Bacterial cardiolipin remodeling begins with the removal of an acyl chain from CL by a cardiolipin-specific phospholipase, producing 1-monolysocardiolipin (MLCL). The acyl chain is then reintroduced by a lysophosphatidylcholine acyltransferase (or similar bacterial acyltransferase), transferring an acyl group from a phospholipid donor (e.g., phosphatidylcholine) to MLCL, regenerating mature cardiolipin.

## Genes in the diagram
gpsA, plsB, plsC, R8G00_29405, pssA, pgpB, pgpA, ybhO, cls, BCB93_002831, HJ982_004663

## Metabolites
Capric acid; CDP-DG(10:0/16:1(11Z)); Coenzyme A; Cytidine monophosphate; Cytidine triphosphate; Dihydroxyacetone phosphate; Glycerol 3-phosphate; Hydrogen Ion; LysoPA(10:0/0:0); LysoPC(16:0/0:0); MLCL(0:0/10:0/16:1(11Z)/28:1(9Z)); NAD; NADH; PA(10:0/16:1(11Z)); PC(16:0/16:1(11Z)); PG(10:0/16:1(11Z)); PGP(10:0/10:0); Phosphate; Pyrophosphate; Water